A KEGG organism pathway
Organism: Ectothiorhodospiraceae bacterium BW-2 (Prokaryotes > Bacteria > other Gammaproteobacteria > unclassified Ectothiorhodospiraceae)
Genes are placed on KEGG's reference pathway by orthology. The organism may not use every step.
Only part of this genome's gene assignments is listed here.

## Reaction sequence 1
1) beta-D-Glucose 6-phosphate <=> D-Glucono-1,5-lactone 6-phosphate. beta-D-Glucose 6-phosphate + NADP+ <=> D-Glucono-1,5-lactone 6-phosphate + NADPH + H+ (R02736, EC 1.1.1.363, 1.1.1.49). Catalysed by glucose-6-phosphate 1-dehydrogenase: zwf (D5085_14535). Alternatively: beta-D-Glucose 6-phosphate + NAD+ <=> D-Glucono-1,5-lactone 6-phosphate + NADH + H+ (R10907, EC 1.1.1.363). Catalysed by glucose-6-phosphate 1-dehydrogenase: zwf.
2) D-Glucono-1,5-lactone 6-phosphate <=> 6-Phospho-D-gluconate. D-Glucono-1,5-lactone 6-phosphate + H2O <=> 6-Phospho-D-gluconate (R02035, EC 3.1.1.31). Catalysed by 6-phosphogluconolactonase: pgl (D5085_14540).
3) 6-Phospho-D-gluconate <=> D-Ribulose 5-phosphate. 6-Phospho-D-gluconate + NADP+ <=> D-Ribulose 5-phosphate + CO2 + NADPH + H+ (R01528, EC 1.1.1.44). Catalysed by 6-phosphogluconate dehydrogenase: gnd (D5085_14530). Alternatively: 6-Phospho-D-gluconate + NAD+ <=> D-Ribulose 5-phosphate + CO2 + NADH + H+ (R10221, EC 1.1.1.343). Catalysed by 6-phosphogluconate dehydrogenase: gnd.

## Further reactions
  Acetyl-CoA <=> Malonyl-CoA. ATP + Acetyl-CoA + HCO3- <=> ADP + Orthophosphate + Malonyl-CoA (R00742, EC 6.4.1.2). Catalysed by acetyl-CoA carboxylase, biotin carboxylase subunit: accC (D5085_14440); acetyl-CoA carboxylase carboxyl transferase subunit beta: D5085_11710.
  Acetyl-CoA <=> Pyruvate. 2 Reduced ferredoxin + Acetyl-CoA + CO2 + 2 H+ <=> 2 Oxidized ferredoxin + Pyruvate + CoA (R01196, EC 1.2.7.1). Catalysed by pyruvate ferredoxin oxidoreductase alpha subunit: porA (D5085_04445); pyruvate ferredoxin oxidoreductase gamma subunit: D5085_04450.
  Succinate <=> Succinyl-CoA. ATP + Succinate + CoA <=> ADP + Orthophosphate + Succinyl-CoA (R00405, EC 6.2.1.5). Catalysed by succinyl-CoA synthetase alpha subunit: sucD (D5085_04870).
  2-Oxoglutarate <=> L-Glutamate. L-Glutamate + NADP+ + H2O <=> 2-Oxoglutarate + Ammonia + NADPH + H+ (R00248, EC 1.4.1.13). Catalysed by glutamate synthase (NADPH) large chain: D5085_08905.
  CO2 + D-Ribulose 1,5-bisphosphate <=> 3-Phospho-D-glycerate. D-Ribulose 1,5-bisphosphate + CO2 + H2O <=> 2 3-Phospho-D-glycerate (R00024, EC 4.1.1.39). Catalysed by ribulose-bisphosphate carboxylase large chain: D5085_08945.
  3-Phospho-D-glyceroyl phosphate <=> D-Glyceraldehyde 3-phosphate. D-Glyceraldehyde 3-phosphate + Orthophosphate + NAD+ <=> 3-Phospho-D-glyceroyl phosphate + NADH + H+ (R01061, EC 1.2.1.12). Catalysed by glyceraldehyde 3-phosphate dehydrogenase (phosphorylating): gap (D5085_13985).
  D-Ribose 5-phosphate <=> D-Ribulose 5-phosphate (R01056, EC 5.3.1.6). Catalysed by ribose 5-phosphate isomerase A: rpiA (D5085_13575).
  Acetate <=> Acetyl-CoA. ATP + Acetate + CoA <=> AMP + Diphosphate + Acetyl-CoA (R00235, EC 6.2.1.1). Catalysed by acetyl-CoA synthetase: acs (D5085_17845).
  10-Formyltetrahydrofolate <=> 5,10-Methenyltetrahydrofolate. 5,10-Methenyltetrahydrofolate + H2O <=> 10-Formyltetrahydrofolate + H+ (R01655, EC 3.5.4.9). Catalysed by methylenetetrahydrofolate dehydrogenase (NADP+) / methenyltetrahydrofolate cyclohydrolase: folD (D5085_16940).
  5,10-Methenyltetrahydrofolate <=> 5,10-Methylenetetrahydrofolate. 5,10-Methylenetetrahydrofolate + NADP+ <=> 5,10-Methenyltetrahydrofolate + NADPH (R01220, EC 1.5.1.5). Catalysed by methylenetetrahydrofolate dehydrogenase (NADP+) / methenyltetrahydrofolate cyclohydrolase: folD.
  5,10-Methylenetetrahydrofolate <=> 5-Methyltetrahydrofolate. 5-Methyltetrahydrofolate + NAD+ <=> 5,10-Methylenetetrahydrofolate + NADH + H+ (R07168, EC 1.5.1.54). Catalysed by methylenetetrahydrofolate reductase (NADH): metF (D5085_08225).
  4-Phospho-L-aspartate <=> L-Aspartate 4-semialdehyde. L-Aspartate 4-semialdehyde + Orthophosphate + NADP+ <=> 4-Phospho-L-aspartate + NADPH + H+ (R02291, EC 1.2.1.11). Catalysed by aspartate-semialdehyde dehydrogenase: asd (D5085_14085).
  L-2,4-Diaminobutanoate <=> N(gamma)-Acetyldiaminobutyrate. L-2,4-Diaminobutanoate + Acetyl-CoA <=> N(gamma)-Acetyldiaminobutyrate + CoA (R06978, EC 2.3.1.178). Catalysed by L-2,4-diaminobutyric acid acetyltransferase: ectA (D5085_17645).
  Sulfate <=> Adenylyl sulfate. ATP + Sulfate <=> Diphosphate + Adenylyl sulfate (R00529, EC 2.7.7.4). Catalysed by sulfate adenylyltransferase: sat (D5085_04895).
  Adenylyl sulfate <=> 3'-Phosphoadenylyl sulfate. ATP + Adenylyl sulfate <=> ADP + 3'-Phosphoadenylyl sulfate (R00509, EC 2.7.1.25). Catalysed by adenylylsulfate kinase: cysC (D5085_18725).
  Adenylyl sulfate <=> Sulfite. AMP + Sulfite + FAD <=> Adenylyl sulfate + FADH2 (R08553, EC 1.8.99.2). Catalysed by adenylylsulfate reductase, subunit B: aprB (D5085_13870).
  Sulfite <=> Protein-trisulfide. Protein-trisulfide + NAD+ + 3 H2O <=> Protein dithiol + Sulfite + NADH + H+ (R00861, EC 1.8.1.22). Catalysed by dissimilatory sulfite reductase alpha subunit: dsrA (D5085_01975), dsrA (D5085_05145).
  Nitrite <=> Nitrate. Nitrite + Acceptor + H2O <=> Nitrate + Reduced acceptor (R00798, EC 1.7.99.-). Catalysed by nitrate reductase / nitrite oxidoreductase, beta subunit: narH (D5085_00490); nitrate reductase gamma subunit: narI (D5085_00500).
  Nitrate <=> Nitrite. Nitrate + Hydroquinone <=> Nitrite + Quinone + H2O (R09497, EC 1.7.5.1). Catalysed by nitrate reductase / nitrite oxidoreductase, beta subunit: narH; nitrate reductase gamma subunit: narI.
  Thiosulfate <=> Sulfate. Thiosulfate + 5 H2O + 8 Ferricytochrome c <=> 2 Sulfate + 8 Ferrocytochrome c + 10 H+ (R10151). Catalysed by L-cysteine S-thiosulfotransferase: soxA (D5085_13360); L-cysteine S-thiosulfotransferase: soxX (D5085_13345); S-sulfosulfanyl-L-cysteine sulfohydrolase: soxB (D5085_11745); sulfur-oxidizing protein SoxY: soxY (D5085_13350); sulfur-oxidizing protein SoxZ: soxZ (D5085_13355).
  Acetylene <=> Ethylene. Acetylene + Reduced ferredoxin + 2 H+ + ATP + H2O <=> Ethylene + Oxidized ferredoxin + ADP + Orthophosphate (R05496, EC 1.18.6.1). Catalysed by nitrogenase molybdenum-iron protein alpha chain: nifD (D5085_15400); nitrogenase iron protein NifH: nifH (D5085_15405).
  Pyruvate <=> Phosphoenolpyruvate. ATP + Pyruvate <=> ADP + Phosphoenolpyruvate (R00200, EC 2.7.1.40). Catalysed by pyruvate kinase: pyk (D5085_01860), pyk (D5085_03525), pyk (D5085_13995).
  Pyruvate <=> Acetyl-CoA. Pyruvate + CoA + NAD+ <=> Acetyl-CoA + CO2 + NADH + H+ (R00209, EC 1.2.1.104). Catalysed by pyruvate dehydrogenase E1 component subunit alpha: pdhA (D5085_16645); dihydrolipoyl dehydrogenase: lpdA (D5085_09890).
  L-Glutamate <=> L-Glutamine. 2 L-Glutamate + NADP+ <=> L-Glutamine + 2-Oxoglutarate + NADPH + H+ (R00114, EC 1.4.1.13). Catalysed by glutamate synthase (NADPH) large chain: D5085_08905.
  2-Oxoglutarate <=> Succinyl-CoA. 2-Oxoglutarate + CoA + NAD+ <=> Succinyl-CoA + CO2 + NADH + H+ (R08549, EC 1.2.1.105). Catalysed by dihydrolipoyl dehydrogenase: lpdA; 2-oxoglutarate dehydrogenase E2 component (dihydrolipoamide succinyltransferase): odhB (D5085_09885).
  (S)-4-Amino-5-oxopentanoate <=> 5-Aminolevulinate. 5-Aminolevulinate <=> (S)-4-Amino-5-oxopentanoate (R02272, EC 5.4.3.8). Catalysed by glutamate-1-semialdehyde 2,1-aminomutase: D5085_03090.
  5-Aminolevulinate <=> Porphobilinogen. 2 5-Aminolevulinate <=> Porphobilinogen + 2 H2O (R00036, EC 4.2.1.24). Catalysed by porphobilinogen synthase: hemB (D5085_07095).
  Uroporphyrinogen III <=> Precorrin 2. 2 S-Adenosyl-L-methionine + Uroporphyrinogen III <=> 2 S-Adenosyl-L-homocysteine + Precorrin 2 (R03194, EC 2.1.1.107). Catalysed by uroporphyrin-III C-methyltransferase / precorrin-2 dehydrogenase / sirohydrochlorin ferrochelatase: cobA (D5085_06070).
  Precorrin 2 <=> Sirohydrochlorin. Precorrin 2 + NAD+ <=> Sirohydrochlorin + NADH + H+ (R03947, EC 1.3.1.76). Catalysed by uroporphyrin-III C-methyltransferase / precorrin-2 dehydrogenase / sirohydrochlorin ferrochelatase: cobA.
  L-Serine <=> O-Acetyl-L-serine. L-Serine + Acetyl-CoA <=> O-Acetyl-L-serine + CoA (R00586, EC 2.3.1.30). Catalysed by serine O-acetyltransferase: cysE (D5085_11570).
  3'-Phosphoadenylyl sulfate <=> Adenylyl sulfate. 3'-Phosphoadenylyl sulfate + H2O <=> Adenylyl sulfate + Orthophosphate (R00508, EC 3.1.3.7). Catalysed by 3'(2'), 5'-bisphosphate nucleotidase: cysQ (D5085_17675).
  Nitrogen <=> Ammonia. 16 ATP + Nitrogen + 8 Reduced ferredoxin + 8 H+ + 16 H2O <=> 16 Orthophosphate + 16 ADP + 8 Oxidized ferredoxin + 2 Ammonia + Hydrogen (R05185, EC 1.18.6.1). Catalysed by nitrogenase molybdenum-iron protein alpha chain: nifD; nitrogenase iron protein NifH: nifH.
  D-Glucose 1-phosphate <=> UDP-glucose. UTP + D-Glucose 1-phosphate <=> Diphosphate + UDP-glucose (R00289, EC 2.7.7.9). Catalysed by UTP--glucose-1-phosphate uridylyltransferase: galU (D5085_06645).
  Trithionate <=> HSO3-. Trithionate + HO- + NAD+ + 2 H2O <=> 3 HSO3- + NADH + H+ (R00295, EC 1.8.1.22). Catalysed by dissimilatory sulfite reductase alpha subunit: dsrA.
  beta-D-Glucose <=> beta-D-Glucose 6-phosphate. ATP + beta-D-Glucose <=> ADP + beta-D-Glucose 6-phosphate (R01600, EC 2.7.1.2). Catalysed by glucokinase: glk (D5085_15635).
  alpha-D-Glucose <=> alpha-D-Glucose 6-phosphate. ATP + alpha-D-Glucose <=> ADP + alpha-D-Glucose 6-phosphate (R01786, EC 2.7.1.2). Catalysed by glucokinase: glk.
  LL-2,6-Diaminoheptanedioate <=> meso-2,6-Diaminoheptanedioate (R02735, EC 5.1.1.7). Catalysed by diaminopimelate epimerase: D5085_03605.
  meso-2,6-Diaminoheptanedioate <=> L-Lysine. meso-2,6-Diaminoheptanedioate <=> L-Lysine + CO2 (R00451, EC 4.1.1.20). Catalysed by diaminopimelate decarboxylase: lysA (D5085_18710).
  O-Phospho-L-serine <=> 3-Phosphonooxypyruvate. O-Phospho-L-serine + 2-Oxoglutarate <=> 3-Phosphonooxypyruvate + L-Glutamate (R04173, EC 2.6.1.52). Catalysed by phosphoserine aminotransferase: serC (D5085_17085).
  2,3,4,5-Tetrahydrodipicolinate <=> N-Succinyl-2-L-amino-6-oxoheptanedioate. Succinyl-CoA + 2,3,4,5-Tetrahydrodipicolinate + H2O <=> CoA + N-Succinyl-2-L-amino-6-oxoheptanedioate (R04365, EC 2.3.1.117). Catalysed by 2,3,4,5-tetrahydropyridine-2,6-dicarboxylate N-succinyltransferase: dapD (D5085_16685).
  2,4-Diamino-6-nitrotoluene <=> 2,4-Diamino-6-hydroxylaminotoluene (R08034, EC 1.2.7.1). Catalysed by pyruvate ferredoxin oxidoreductase alpha subunit: porA; pyruvate ferredoxin oxidoreductase gamma subunit: D5085_04450.
  2,4-Diamino-6-hydroxylaminotoluene <=> 2,4,6-Triaminotoluene (R08035, EC 1.8.1.22). Catalysed by dissimilatory sulfite reductase alpha subunit: dsrA.

## Other genes on the map
  fdx (D5085_11610): ferredoxin, 2Fe-2S [K04755]

This pathway is Microbial metabolism in diverse environments - Ectothiorhodospiraceae bacterium BW-2.
KEGG pathway ebx01120
Class: Pathway map

## Modules complete in this genome
  Ectoine biosynthesis, aspartate => ectoine (M00033)
  Pentose phosphate pathway, oxidative phase, glucose-6P => ribulose-5P (M00006)
  Sulfur oxidation, SOX system, thiosulfate => sulfate (M00595)
